Results_151006_Anaerobic_0.25_iMM904_NADcorrected_1127_FTHFLm_Rintala_Anaerobic (tlawrence3/Tasmanian-Devil): genome-scale metabolic model of Saccharomyces cerevisiae S288C
File Results_151006_Anaerobic_0.25_iMM904_NADcorrected_1127_FTHFLm_Rintala_Anaerobic.mat in the GitHub repository tlawrence3/Tasmanian-Devil.
iMM904_NADcorrected_1127_FTHFLm_Rintala_Anaerobic

The model has 394 reactions, 488 metabolites and 188 genes. Metabolites by compartment: cytosol 255, mitochondrion 113, extracellular space 76, peroxisome 18, endoplasmic reticulum 13, vacuole 8, nucleus 5.
The model file names no subsystems; reactions are grouped by the subsystem or pathway that their identifiers have in BiGG, VMH, KEGG or MetaCyc, so a group may be only a fragment of its pathway.

Subsystems (reactions, genes):
- Transport, Mitochondrial: 69, 8
- Transport, extracellular: 68, 31
- Nucleotide Salvage Pathway: 33, 6
- Transport, Peroxisomal: 15, 0
- Exchange and demand reactions: 13, 0
- Glycolysis / Gluconeogenesis: 12, 23
- Pentose phosphate pathway: 12, 17
- Cofactor and Prosthetic Group Biosynthesis: 11, 0
- Transport, Endoplasmic Reticular: 10, 0
- Valine, leucine, and isoleucine metabolism: 10, 6
- Pyruvate metabolism: 10, 14
- Citric Acid Cycle: 8, 12
- Transport: 7, 0
- Transport, Vacuolar: 7, 0
- Oxidative Phosphorylation: 7, 37
- Folate Metabolism: 7, 2
- Arginine and proline metabolism: 6, 0
- Ubiquinone Biosynthesis: 5, 0
- Alternate Carbon Metabolism: 5, 8
- Cysteine Metabolism: 5, 8
- Thiamine metabolism: 5, 0
- Methionine Metabolism: 5, 4
- Transport, Nuclear: 5, 0
- Glycine and Serine Metabolism: 5, 6
- Complex Alcohol Metabolism: 4, 10
- Reactions with no subsystem: 4, 5
- Glutamate metabolism: 4, 2
- Purine and Pyrimidine Biosynthesis: 3, 3
- Threonine and Lysine Metabolism: 3, 0
- Quinone Biosynthesis: 2, 0
- Heme Biosynthesis: 2, 0
- Alanine and Aspartate Metabolism: 2, 2
- Butanoate metabolism: 2, 1
- Tyrosine, Tryptophan, and Phenylalanine Metabolism: 2, 0
- Propanoate metabolism: 1, 0
- Transport of unknown mechanism: 1, 0
- Other Amino Acid Metabolism: 1, 0
- Lysine metabolism: 1, 0
- Nucleotides: 1, 1
- Glycine, serine, alanine, and threonine metabolism: 1, 1
- Biomass and maintenance functions: 1, 0
- Sterol Metabolism: 1, 0
- Pyrimidine metabolism: 1, 1
- Fatty acid biosynthesis: 1, 0
- Proline Metabolism: 1, 0
- Galactose metabolism: 1, 2
- Terpenoid backbone biosynthesis: 1, 0
- Glycine, serine and threonine metabolism: 1, 1
- GlycolysisGluconeogenesis: 1, 1
- Urea cycle/amino group metabolism: 1, 0
- --: 1, 0
- Methylglyoxal Metabolism: 1, 0
- NAD Biosynthesis: 1, 0
- Purine metabolism: 1, 1
- Phospholipid Biosynthesis: 1, 0
- TCA cycle: 1, 2
- Anaplerotic Reactions: 1, 1
- D-Alanine metabolism: 1, 0
- Tryptophan metabolism: 1, 0
- Methionine and cysteine metabolism: 1, 0